AGORA2 Escherichia coli MP021017 2: Thiamine metabolism
Organism: Escherichia coli MP021017 2
15 reactions and 23 genes.

reaction | equation | compartment | EC | gene rule | PMID
4-amino-5-hydroxymethyl-2-methylpyrimidine synthetase | 5-amino-1-(5-phospho-D-ribosyl)imidazole + H2O -> 4-Amino-5-hydroxymethyl-2-methylpyrimidine + glycolaldehyde + 0.5 O2 + phosphate | cytosol | - | ECMP0210172_RS23690 | -
hydroxymethylpyrimidine kinase (ATP) | 4-Amino-5-hydroxymethyl-2-methylpyrimidine + ATP -> 4-Amino-2-methyl-5-phosphomethylpyrimidine + ADP + H+ | cytosol | 2.7.1.49 | ECMP0210172_RS12890 | -
phosphomethylpyrimidine kinase | 4-Amino-2-methyl-5-phosphomethylpyrimidine + ATP -> 2-Methyl-4-amino-5-hydroxymethylpyrimidine diphosphate + ADP | cytosol | 2.7.4.7 | 1116058.3.2545_18.peg | -
thiamine-phosphate diphosphorylase | 2-Methyl-4-amino-5-hydroxymethylpyrimidine diphosphate + 4-Methyl-5-(2-phosphoethyl)-thiazole + H+ -> Diphosphate + Thiamin monophosphate | cytosol | 2.5.1.3 | ECMP0210172_RS23685 | -
Thiamin Phosphatase | H2O + Thiamin monophosphate -> phosphate + Thiamin | cytosol | 3.1.3.1, 3.1.3.100, 3.1.3.2 | WP_001301338.1 | -
thiamine kinase | ATP + Thiamin -> ADP + H+ + Thiamin monophosphate | cytosol | 2.7.1.89 | WP_001409060.1 or ECMP0210172_RS07035 | -
thiamine-phosphate kinase | ATP + Thiamin monophosphate -> ADP + Thiamine diphosphate | cytosol | 2.7.4.16 | ECMP0210172_RS03300 or WP_000742107.1 | -
Thiamine-phosphate diphosphorylase | 2-Methyl-4-amino-5-hydroxymethylpyrimidine diphosphate + 4-Methyl-5-[2-(phosphonooxy)ethyl]-1,3-thiazole-2-carboxylate + 2 H+ <-> CO2 + Diphosphate + Thiamin monophosphate | cytosol | - | 1116058.3.4724_5.peg | -
thiaminase | H2O + Thiamin -> 4-Amino-5-hydroxymethyl-2-methylpyrimidine + 4-Methyl-5-(2-hydroxyethyl)-thiazole + H+ | cytosol | 3.5.99.2 | ECMP0210172_RS04450 or ECMP0210172_RS22265 or WP_001425290.1 or WP_001691241.1 | -
hydroxyethylthiazole kinase | 4-Methyl-5-(2-hydroxyethyl)-thiazole + ATP -> 4-Methyl-5-(2-phosphoethyl)-thiazole + ADP + H+ | cytosol | 2.7.1.50 | ECMP0210172_RS12895 or WP_001195566.1 | -
4-amino-2-methyl-5-phosphomethylpyrimidine synthetase | 5-amino-1-(5-phospho-D-ribosyl)imidazole + H2O + NAD+ -> 4-Amino-2-methyl-5-phosphomethylpyrimidine + 2 Formate + 3 H+ + NADH | cytosol | - | - | -
4-amino-2-methyl-5-phosphomethylpyrimidine synthetase | 5-amino-1-(5-phospho-D-ribosyl)imidazole + S-Adenosyl-L-methionine -> 4-Amino-2-methyl-5-phosphomethylpyrimidine + carbon monoxide + 5-Deoxyadenosine + Formate + 2 H+ + L-methionine | cytosol | - | 1116058.3.4725_16.peg | -
tRNA uracil 4-sulfurtransferase | Adenylyl-[ThiS protein] + S-sulfanylcysteine-[IscS protein] + NADPH <-> AMP + HS-[IscS protein] + NADP+ + Thiocarboxy-[ThiS protein] | cytosol | - | 1116058.3.652_21.peg | -
Thiazole synthase | 1-deoxy-D-xylulose 5-phosphate + Iminoglycine + Thiocarboxy-[ThiS protein] <-> 2-[(2R,5Z)-2-Carboxy-4-methylthiazol-5(2H)-ylidene]ethyl phosphate + 2 H2O + H+ + [ThiS protein] | cytosol | - | 1116058.3.4721.peg | -
thiazole phosphate synthesis | ATP + L-cysteine + 1-deoxy-D-xylulose 5-phosphate + L-tyrosine -> 4-Hydroxy-benzyl alcohol + 4-Methyl-5-(2-phosphoethyl)-thiazole + L-alanine + AMP + CO2 + H2O + H+ + Diphosphate | cytosol | - | unknown gene and ECMP0210172_RS23680 and unknown gene and WP_000144556.1 and ECMP0210172_RS23675 and ECMP0210172_RS23670 | -